Organism: Homo sapiens

Associated metabolites
PA(18:3(9Z,12Z,15Z)/14:0); PA(18:3(9Z,12Z,15Z)/14:1(9Z)); PA(18:3(9Z,12Z,15Z)/15:0); PA(18:3(9Z,12Z,15Z)/16:0); PA(18:3(9Z,12Z,15Z)/16:1(9Z)); PA(18:3(9Z,12Z,15Z)/18:0); PA(18:3(9Z,12Z,15Z)/18:1(11Z)); PA(18:3(9Z,12Z,15Z)/18:1(12Z)-2OH(9,10)); PA(18:3(9Z,12Z,15Z)/18:1(12Z)-O(9S,10R)); PA(18:3(9Z,12Z,15Z)/18:1(9Z)); PA(18:3(9Z,12Z,15Z)/18:1(9Z)-O(12,13)); PA(18:3(9Z,12Z,15Z)/18:2(10E,12Z)+=O(9)); PA(18:3(9Z,12Z,15Z)/18:2(9Z,11E)+=O(13)); PA(18:3(9Z,12Z,15Z)/18:2(9Z,12Z)); PA(18:3(9Z,12Z,15Z)/18:3(10,12,15)-OH(9)); PA(18:3(9Z,12Z,15Z)/18:3(6Z,9Z,12Z)); PA(18:3(9Z,12Z,15Z)/18:3(9,11,15)-OH(13)); PA(18:3(9Z,12Z,15Z)/18:3(9Z,12Z,15Z)); PA(18:3(9Z,12Z,15Z)/18:4(6Z,9Z,12Z,15Z)); PA(18:3(9Z,12Z,15Z)/20:0); PA(18:3(9Z,12Z,15Z)/20:1(11Z)); PA(18:3(9Z,12Z,15Z)/20:2(11Z,14Z)); PA(18:3(9Z,12Z,15Z)/20:3(5Z,11Z,14Z)-O(8,9)); PA(18:3(9Z,12Z,15Z)/20:3(5Z,8Z,11Z)); PA(18:3(9Z,12Z,15Z)/20:3(5Z,8Z,11Z)-O(14R,15S)); PA(18:3(9Z,12Z,15Z)/20:3(5Z,8Z,14Z)-O(11S,12R)); PA(18:3(9Z,12Z,15Z)/20:3(6,8,11)-OH(5)); PA(18:3(9Z,12Z,15Z)/20:3(8Z,11Z,14Z)); PA(18:3(9Z,12Z,15Z)/20:3(8Z,11Z,14Z)-2OH(5,6)); PA(18:3(9Z,12Z,15Z)/20:3(8Z,11Z,14Z)-O(5,6)); PA(18:3(9Z,12Z,15Z)/20:4(5E,8Z,12Z,14Z)-OH(11R)); PA(18:3(9Z,12Z,15Z)/20:4(5Z,7E,11Z,14Z)-OH(9)); PA(18:3(9Z,12Z,15Z)/20:4(5Z,8Z,10E,14Z)-OH(12S)); PA(18:3(9Z,12Z,15Z)/20:4(5Z,8Z,11Z,13E)+=O(15)); PA(18:3(9Z,12Z,15Z)/20:4(5Z,8Z,11Z,13E)-OH(15S)); PA(18:3(9Z,12Z,15Z)/20:4(5Z,8Z,11Z,14Z)); PA(18:3(9Z,12Z,15Z)/20:4(5Z,8Z,11Z,14Z)-OH(16R)); PA(18:3(9Z,12Z,15Z)/20:4(5Z,8Z,11Z,14Z)-OH(17)); PA(18:3(9Z,12Z,15Z)/20:4(5Z,8Z,11Z,14Z)-OH(18R)); PA(18:3(9Z,12Z,15Z)/20:4(5Z,8Z,11Z,14Z)-OH(19S)); PA(18:3(9Z,12Z,15Z)/20:4(5Z,8Z,11Z,14Z)-OH(20)); PA(18:3(9Z,12Z,15Z)/20:4(6E,8Z,11Z,13E)-2OH(5S,15S)); PA(18:3(9Z,12Z,15Z)/20:4(6E,8Z,11Z,14Z)+=O(5)); PA(18:3(9Z,12Z,15Z)/20:4(6E,8Z,11Z,14Z)-OH(5S)); PA(18:3(9Z,12Z,15Z)/20:4(6Z,8E,10E,14Z)-2OH(5S,12R)); PA(18:3(9Z,12Z,15Z)/20:4(7E,9E,11Z,13E)-3OH(5S,6R,15S)); PA(18:3(9Z,12Z,15Z)/20:4(8Z,11Z,14Z,17Z)); PA(18:3(9Z,12Z,15Z)/20:4(8Z,11Z,14Z,17Z)-2OH(5S,6R)); PA(18:3(9Z,12Z,15Z)/20:5(5Z,8Z,10E,14Z,17Z)-OH(12)); PA(18:3(9Z,12Z,15Z)/20:5(5Z,8Z,11Z,14Z,16E)-OH(18)); PA(18:3(9Z,12Z,15Z)/20:5(5Z,8Z,11Z,14Z,16E)-OH(18R)); PA(18:3(9Z,12Z,15Z)/20:5(5Z,8Z,11Z,14Z,17Z)); PA(18:3(9Z,12Z,15Z)/20:5(6E,8Z,11Z,14Z,17Z)-OH(5)); PA(18:3(9Z,12Z,15Z)/20:5(7Z,9Z,11E,13E,17Z)-3OH(5,6,15)); PA(18:3(9Z,12Z,15Z)/22:0); PA(18:3(9Z,12Z,15Z)/22:1(13Z)); PA(18:3(9Z,12Z,15Z)/22:2(13Z,16Z)); PA(18:3(9Z,12Z,15Z)/22:4(7Z,10Z,13Z,16Z)); PA(18:3(9Z,12Z,15Z)/22:5(4Z,7Z,10Z,13Z,16Z)); PA(18:3(9Z,12Z,15Z)/22:5(4Z,7Z,10Z,13Z,19Z)-O(16,17)); PA(18:3(9Z,12Z,15Z)/22:5(7Z,10Z,13Z,16Z,19Z)); PA(18:3(9Z,12Z,15Z)/22:6(4Z,7Z,10Z,12E,16Z,19Z)-OH(14)); PA(18:3(9Z,12Z,15Z)/22:6(4Z,7Z,10Z,13E,15E,19Z)-OH(17)); PA(18:3(9Z,12Z,15Z)/22:6(4Z,7Z,10Z,13Z,16Z,19Z)); PA(18:3(9Z,12Z,15Z)/22:6(4Z,7Z,11E,13Z,15E,19Z)-2OH(10S,17)); PA(18:3(9Z,12Z,15Z)/22:6(4Z,8Z,10Z,13Z,16Z,19Z)-OH(7)); PA(18:3(9Z,12Z,15Z)/22:6(5Z,7Z,10Z,13Z,16Z,19Z)-OH(4)); PA(18:3(9Z,12Z,15Z)/22:6(5Z,8E,10Z,13Z,15E,19Z)-2OH(7S, 17S)); PA(18:3(9Z,12Z,15Z)/24:0); PA(18:3(9Z,12Z,15Z)/24:1(15Z)); PA(18:3(9Z,12Z,15Z)/5-iso PGF2VI); PA(18:3(9Z,12Z,15Z)/6 keto-PGF1alpha); PA(18:3(9Z,12Z,15Z)/LTE4); PA(18:3(9Z,12Z,15Z)/PGD1); PA(18:3(9Z,12Z,15Z)/PGD2); PA(18:3(9Z,12Z,15Z)/PGE1); PA(18:3(9Z,12Z,15Z)/PGE2); PA(18:3(9Z,12Z,15Z)/PGF1alpha); PA(18:3(9Z,12Z,15Z)/PGF2alpha); PA(18:3(9Z,12Z,15Z)/PGJ2); PA(18:3(9Z,12Z,15Z)/TXB2); PA(18:4(6Z,9Z,12Z,15Z)/14:0); PA(18:4(6Z,9Z,12Z,15Z)/14:1(9Z)); PA(18:4(6Z,9Z,12Z,15Z)/15:0); PA(18:4(6Z,9Z,12Z,15Z)/16:0); PA(18:4(6Z,9Z,12Z,15Z)/16:1(9Z)); PA(18:4(6Z,9Z,12Z,15Z)/18:0); PA(18:4(6Z,9Z,12Z,15Z)/18:1(11Z)); PA(18:4(6Z,9Z,12Z,15Z)/18:1(12Z)-2OH(9,10)); PA(18:4(6Z,9Z,12Z,15Z)/18:1(12Z)-O(9S,10R)); PA(18:4(6Z,9Z,12Z,15Z)/18:1(9Z)); PA(18:4(6Z,9Z,12Z,15Z)/18:1(9Z)-O(12,13)); PA(18:4(6Z,9Z,12Z,15Z)/18:2(10E,12Z)+=O(9)); PA(18:4(6Z,9Z,12Z,15Z)/18:2(9Z,11E)+=O(13)); PA(18:4(6Z,9Z,12Z,15Z)/18:2(9Z,12Z)); PA(18:4(6Z,9Z,12Z,15Z)/18:3(10,12,15)-OH(9)); PA(18:4(6Z,9Z,12Z,15Z)/18:3(6Z,9Z,12Z)); PA(18:4(6Z,9Z,12Z,15Z)/18:3(9,11,15)-OH(13)); PA(18:4(6Z,9Z,12Z,15Z)/18:3(9Z,12Z,15Z)); PA(18:4(6Z,9Z,12Z,15Z)/18:4(6Z,9Z,12Z,15Z)); PA(18:4(6Z,9Z,12Z,15Z)/20:0); PA(18:4(6Z,9Z,12Z,15Z)/20:1(11Z)); PA(18:4(6Z,9Z,12Z,15Z)/20:2(11Z,14Z)); PA(18:4(6Z,9Z,12Z,15Z)/20:3(5Z,11Z,14Z)-O(8,9)); PA(18:4(6Z,9Z,12Z,15Z)/20:3(5Z,8Z,11Z)); PA(18:4(6Z,9Z,12Z,15Z)/20:3(5Z,8Z,11Z)-O(14R,15S)); PA(18:4(6Z,9Z,12Z,15Z)/20:3(5Z,8Z,14Z)-O(11S,12R)); PA(18:4(6Z,9Z,12Z,15Z)/20:3(6,8,11)-OH(5)); PA(18:4(6Z,9Z,12Z,15Z)/20:3(8Z,11Z,14Z)); PA(18:4(6Z,9Z,12Z,15Z)/20:3(8Z,11Z,14Z)-2OH(5,6)); PA(18:4(6Z,9Z,12Z,15Z)/20:3(8Z,11Z,14Z)-O(5,6)); PA(18:4(6Z,9Z,12Z,15Z)/20:4(5E,8Z,12Z,14Z)-OH(11R)); PA(18:4(6Z,9Z,12Z,15Z)/20:4(5Z,7E,11Z,14Z)-OH(9)); PA(18:4(6Z,9Z,12Z,15Z)/20:4(5Z,8Z,10E,14Z)-OH(12S)); PA(18:4(6Z,9Z,12Z,15Z)/20:4(5Z,8Z,11Z,13E)+=O(15)); PA(18:4(6Z,9Z,12Z,15Z)/20:4(5Z,8Z,11Z,13E)-OH(15S)); PA(18:4(6Z,9Z,12Z,15Z)/20:4(5Z,8Z,11Z,14Z)); PA(18:4(6Z,9Z,12Z,15Z)/20:4(5Z,8Z,11Z,14Z)-OH(16R)); PA(18:4(6Z,9Z,12Z,15Z)/20:4(5Z,8Z,11Z,14Z)-OH(17)); PA(18:4(6Z,9Z,12Z,15Z)/20:4(5Z,8Z,11Z,14Z)-OH(18R)); PA(18:4(6Z,9Z,12Z,15Z)/20:4(5Z,8Z,11Z,14Z)-OH(19S)); PA(18:4(6Z,9Z,12Z,15Z)/20:4(5Z,8Z,11Z,14Z)-OH(20)); PA(18:4(6Z,9Z,12Z,15Z)/20:4(6E,8Z,11Z,13E)-2OH(5S,15S)); PA(18:4(6Z,9Z,12Z,15Z)/20:4(6E,8Z,11Z,14Z)+=O(5)); PA(18:4(6Z,9Z,12Z,15Z)/20:4(6E,8Z,11Z,14Z)-OH(5S)); PA(18:4(6Z,9Z,12Z,15Z)/20:4(6Z,8E,10E,14Z)-2OH(5S,12R)); PA(18:4(6Z,9Z,12Z,15Z)/20:4(7E,9E,11Z,13E)-3OH(5S,6R,15S)); PA(18:4(6Z,9Z,12Z,15Z)/20:4(8Z,11Z,14Z,17Z)); PA(18:4(6Z,9Z,12Z,15Z)/20:4(8Z,11Z,14Z,17Z)-2OH(5S,6R)); PA(18:4(6Z,9Z,12Z,15Z)/20:5(5Z,8Z,10E,14Z,17Z)-OH(12)); PA(18:4(6Z,9Z,12Z,15Z)/20:5(5Z,8Z,11Z,14Z,16E)-OH(18)); PA(18:4(6Z,9Z,12Z,15Z)/20:5(5Z,8Z,11Z,14Z,16E)-OH(18R)); PA(18:4(6Z,9Z,12Z,15Z)/20:5(5Z,8Z,11Z,14Z,17Z)); PA(18:4(6Z,9Z,12Z,15Z)/20:5(6E,8Z,11Z,14Z,17Z)-OH(5)); PA(18:4(6Z,9Z,12Z,15Z)/20:5(7Z,9Z,11E,13E,17Z)-3OH(5,6,15)); PA(18:4(6Z,9Z,12Z,15Z)/22:0); PA(18:4(6Z,9Z,12Z,15Z)/22:1(13Z)); PA(18:4(6Z,9Z,12Z,15Z)/22:2(13Z,16Z)); PA(18:4(6Z,9Z,12Z,15Z)/22:4(7Z,10Z,13Z,16Z)); PA(18:4(6Z,9Z,12Z,15Z)/22:5(4Z,7Z,10Z,13Z,16Z)); PA(18:4(6Z,9Z,12Z,15Z)/22:5(4Z,7Z,10Z,13Z,19Z)-O(16,17)); PA(18:4(6Z,9Z,12Z,15Z)/22:5(7Z,10Z,13Z,16Z,19Z)); PA(18:4(6Z,9Z,12Z,15Z)/22:6(4Z,7Z,10Z,12E,16Z,19Z)-OH(14)); PA(18:4(6Z,9Z,12Z,15Z)/22:6(4Z,7Z,10Z,13E,15E,19Z)-OH(17)); PA(18:4(6Z,9Z,12Z,15Z)/22:6(4Z,7Z,10Z,13Z,16Z,19Z)); PA(18:4(6Z,9Z,12Z,15Z)/22:6(4Z,7Z,11E,13Z,15E,19Z)-2OH(10S,17)); PA(18:4(6Z,9Z,12Z,15Z)/22:6(4Z,8Z,10Z,13Z,16Z,19Z)-OH(7)); PA(18:4(6Z,9Z,12Z,15Z)/22:6(5Z,7Z,10Z,13Z,16Z,19Z)-OH(4)); PA(18:4(6Z,9Z,12Z,15Z)/22:6(5Z,8E,10Z,13Z,15E,19Z)-2OH(7S, 17S)); PA(18:4(6Z,9Z,12Z,15Z)/24:0); PA(18:4(6Z,9Z,12Z,15Z)/24:1(15Z)); PA(18:4(6Z,9Z,12Z,15Z)/5-iso PGF2VI); PA(18:4(6Z,9Z,12Z,15Z)/6 keto-PGF1alpha); PA(18:4(6Z,9Z,12Z,15Z)/LTE4); PA(18:4(6Z,9Z,12Z,15Z)/PGD1); PA(18:4(6Z,9Z,12Z,15Z)/PGD2); PA(18:4(6Z,9Z,12Z,15Z)/PGE1); PA(18:4(6Z,9Z,12Z,15Z)/PGE2); PA(18:4(6Z,9Z,12Z,15Z)/PGF1alpha); PA(18:4(6Z,9Z,12Z,15Z)/PGF2alpha); PA(18:4(6Z,9Z,12Z,15Z)/PGJ2); PA(18:4(6Z,9Z,12Z,15Z)/TXB2); PA(19:0/18:1(12Z)-2OH(9,10)); PA(19:0/18:1(12Z)-O(9S,10R)); PA(19:0/18:1(9Z)-O(12,13)); PA(19:0/18:2(10E,12Z)+=O(9)); PA(19:0/18:2(9Z,11E)+=O(13)); PA(19:0/18:3(10,12,15)-OH(9)); PA(19:0/18:3(9,11,15)-OH(13)); PA(19:0/19:0); PA(19:0/20:0); PA(19:0/20:3(5Z,11Z,14Z)-O(8,9)); PA(19:0/20:3(5Z,8Z,11Z)-O(14R,15S)); PA(19:0/20:3(5Z,8Z,14Z)-O(11S,12R)); PA(19:0/20:3(6,8,11)-OH(5)); PA(19:0/20:3(8Z,11Z,14Z)-2OH(5,6)); PA(19:0/20:3(8Z,11Z,14Z)-O(5,6)); PA(19:0/20:4(5E,8Z,12Z,14Z)-OH(11R)); PA(19:0/20:4(5Z,7E,11Z,14Z)-OH(9)); PA(19:0/20:4(5Z,8Z,10E,14Z)-OH(12S)); PA(19:0/20:4(5Z,8Z,11Z,13E)+=O(15)); PA(19:0/20:4(5Z,8Z,11Z,13E)-OH(15S)); PA(19:0/20:4(5Z,8Z,11Z,14Z)-OH(16R)); PA(19:0/20:4(5Z,8Z,11Z,14Z)-OH(17)); PA(19:0/20:4(5Z,8Z,11Z,14Z)-OH(18R)); PA(19:0/20:4(5Z,8Z,11Z,14Z)-OH(19S)); PA(19:0/20:4(5Z,8Z,11Z,14Z)-OH(20)); PA(19:0/20:4(6E,8Z,11Z,13E)-2OH(5S,15S)); PA(19:0/20:4(6E,8Z,11Z,14Z)+=O(5)); PA(19:0/20:4(6E,8Z,11Z,14Z)-OH(5S)); PA(19:0/20:4(6Z,8E,10E,14Z)-2OH(5S,12R)); PA(19:0/20:4(7E,9E,11Z,13E)-3OH(5S,6R,15S)); PA(19:0/20:4(8Z,11Z,14Z,17Z)-2OH(5S,6R)); PA(19:0/20:5(5Z,8Z,10E,14Z,17Z)-OH(12)); PA(19:0/20:5(5Z,8Z,11Z,14Z,16E)-OH(18)); PA(19:0/20:5(5Z,8Z,11Z,14Z,16E)-OH(18R)); PA(19:0/20:5(6E,8Z,11Z,14Z,17Z)-OH(5)); PA(19:0/20:5(7Z,9Z,11E,13E,17Z)-3OH(5,6,15)); PA(19:0/21:0); PA(19:0/22:0); PA(19:0/22:5(4Z,7Z,10Z,13Z,19Z)-O(16,17)); PA(19:0/22:6(4Z,7Z,10Z,12E,16Z,19Z)-OH(14)); PA(19:0/22:6(4Z,7Z,10Z,13E,15E,19Z)-OH(17)); PA(19:0/22:6(4Z,7Z,11E,13Z,15E,19Z)-2OH(10S,17)); PA(19:0/22:6(4Z,8Z,10Z,13Z,16Z,19Z)-OH(7)); PA(19:0/22:6(5Z,7Z,10Z,13Z,16Z,19Z)-OH(4)); PA(19:0/22:6(5Z,8E,10Z,13Z,15E,19Z)-2OH(7S, 17S)); PA(19:0/5-iso PGF2VI); PA(19:0/6 keto-PGF1alpha); PA(19:0/a-21:0); PA(19:0/a-25:0); PA(19:0/i-20:0); PA(19:0/i-21:0); PA(19:0/i-22:0); PA(19:0/i-24:0); PA(19:0/LTE4); PA(19:0/PGD1); PA(19:0/PGD2); PA(19:0/PGE1); PA(19:0/PGE2); PA(19:0/PGF1alpha); PA(19:0/PGF2alpha); PA(19:0/PGJ2); PA(19:0/TXB2); PA(19:2(10Z,13Z)/18:1(12Z)-2OH(9,10)); PA(19:2(10Z,13Z)/18:1(12Z)-O(9S,10R)); PA(19:2(10Z,13Z)/18:1(9Z)-O(12,13)); PA(19:2(10Z,13Z)/18:2(10E,12Z)+=O(9)); PA(19:2(10Z,13Z)/18:2(9Z,11E)+=O(13)); PA(19:2(10Z,13Z)/18:3(10,12,15)-OH(9)); PA(19:2(10Z,13Z)/18:3(9,11,15)-OH(13)); PA(19:2(10Z,13Z)/20:3(5Z,11Z,14Z)-O(8,9)); PA(19:2(10Z,13Z)/20:3(5Z,8Z,11Z)-O(14R,15S)); PA(19:2(10Z,13Z)/20:3(5Z,8Z,14Z)-O(11S,12R)); PA(19:2(10Z,13Z)/20:3(6,8,11)-OH(5)); PA(19:2(10Z,13Z)/20:3(8Z,11Z,14Z)-2OH(5,6)); PA(19:2(10Z,13Z)/20:3(8Z,11Z,14Z)-O(5,6)); PA(19:2(10Z,13Z)/20:4(5E,8Z,12Z,14Z)-OH(11R)); PA(19:2(10Z,13Z)/20:4(5Z,7E,11Z,14Z)-OH(9)); PA(19:2(10Z,13Z)/20:4(5Z,8Z,10E,14Z)-OH(12S)); PA(19:2(10Z,13Z)/20:4(5Z,8Z,11Z,13E)+=O(15)); PA(19:2(10Z,13Z)/20:4(5Z,8Z,11Z,13E)-OH(15S)); PA(19:2(10Z,13Z)/20:4(5Z,8Z,11Z,14Z)-OH(16R)); PA(19:2(10Z,13Z)/20:4(5Z,8Z,11Z,14Z)-OH(17)); PA(19:2(10Z,13Z)/20:4(5Z,8Z,11Z,14Z)-OH(18R)); PA(19:2(10Z,13Z)/20:4(5Z,8Z,11Z,14Z)-OH(19S)); PA(19:2(10Z,13Z)/20:4(5Z,8Z,11Z,14Z)-OH(20)); PA(19:2(10Z,13Z)/20:4(6E,8Z,11Z,13E)-2OH(5S,15S)); PA(19:2(10Z,13Z)/20:4(6E,8Z,11Z,14Z)+=O(5)); PA(19:2(10Z,13Z)/20:4(6E,8Z,11Z,14Z)-OH(5S)); PA(19:2(10Z,13Z)/20:4(6Z,8E,10E,14Z)-2OH(5S,12R)); PA(19:2(10Z,13Z)/20:4(7E,9E,11Z,13E)-3OH(5S,6R,15S)); PA(19:2(10Z,13Z)/20:4(8Z,11Z,14Z,17Z)-2OH(5S,6R)); PA(19:2(10Z,13Z)/20:5(5Z,8Z,10E,14Z,17Z)-OH(12)); PA(19:2(10Z,13Z)/20:5(5Z,8Z,11Z,14Z,16E)-OH(18)); PA(19:2(10Z,13Z)/20:5(5Z,8Z,11Z,14Z,16E)-OH(18R)); PA(19:2(10Z,13Z)/20:5(6E,8Z,11Z,14Z,17Z)-OH(5)); PA(19:2(10Z,13Z)/20:5(7Z,9Z,11E,13E,17Z)-3OH(5,6,15)); PA(19:2(10Z,13Z)/22:5(4Z,7Z,10Z,13Z,19Z)-O(16,17)); PA(19:2(10Z,13Z)/22:6(4Z,7Z,10Z,12E,16Z,19Z)-OH(14)); PA(19:2(10Z,13Z)/22:6(4Z,7Z,10Z,13E,15E,19Z)-OH(17)); PA(19:2(10Z,13Z)/22:6(4Z,7Z,11E,13Z,15E,19Z)-2OH(10S,17)); PA(19:2(10Z,13Z)/22:6(4Z,8Z,10Z,13Z,16Z,19Z)-OH(7)); PA(19:2(10Z,13Z)/22:6(5Z,7Z,10Z,13Z,16Z,19Z)-OH(4)); PA(19:2(10Z,13Z)/22:6(5Z,8E,10Z,13Z,15E,19Z)-2OH(7S, 17S)); PA(19:2(10Z,13Z)/5-iso PGF2VI); PA(19:2(10Z,13Z)/6 keto-PGF1alpha); PA(19:2(10Z,13Z)/LTE4); PA(19:2(10Z,13Z)/PGD1); PA(19:2(10Z,13Z)/PGD2); PA(19:2(10Z,13Z)/PGE1); PA(19:2(10Z,13Z)/PGE2); PA(19:2(10Z,13Z)/PGF1alpha); PA(19:2(10Z,13Z)/PGF2alpha); PA(19:2(10Z,13Z)/PGJ2); PA(19:2(10Z,13Z)/TXB2); PA(20:0/10:0); PA(20:0/12:0); PA(20:0/13:0); PA(20:0/14:0); PA(20:0/14:1(9Z)); PA(20:0/15:0); PA(20:0/16:0); PA(20:0/16:1(9Z)); PA(20:0/17:0); PA(20:0/18:0); PA(20:0/18:1(11Z)); PA(20:0/18:1(12Z)-2OH(9,10)); PA(20:0/18:1(12Z)-O(9S,10R)); PA(20:0/18:1(9Z)); PA(20:0/18:1(9Z)-O(12,13)); PA(20:0/18:2(10E,12Z)+=O(9)); PA(20:0/18:2(9Z,11E)+=O(13)); PA(20:0/18:2(9Z,12Z)); PA(20:0/18:3(10,12,15)-OH(9)); PA(20:0/18:3(6Z,9Z,12Z)); PA(20:0/18:3(9,11,15)-OH(13)); PA(20:0/18:3(9Z,12Z,15Z)); PA(20:0/18:4(6Z,9Z,12Z,15Z)); PA(20:0/19:0); PA(20:0/20:0); PA(20:0/20:1(11Z)); PA(20:0/20:2(11Z,14Z)); PA(20:0/20:3(5Z,11Z,14Z)-O(8,9)); PA(20:0/20:3(5Z,8Z,11Z)); PA(20:0/20:3(5Z,8Z,11Z)-O(14R,15S)); PA(20:0/20:3(5Z,8Z,14Z)-O(11S,12R)); PA(20:0/20:3(6,8,11)-OH(5)); PA(20:0/20:3(8Z,11Z,14Z)); PA(20:0/20:3(8Z,11Z,14Z)-2OH(5,6)); PA(20:0/20:3(8Z,11Z,14Z)-O(5,6)); PA(20:0/20:4(5E,8Z,12Z,14Z)-OH(11R)); PA(20:0/20:4(5Z,7E,11Z,14Z)-OH(9)); PA(20:0/20:4(5Z,8Z,10E,14Z)-OH(12S)); PA(20:0/20:4(5Z,8Z,11Z,13E)+=O(15)); PA(20:0/20:4(5Z,8Z,11Z,13E)-OH(15S)); PA(20:0/20:4(5Z,8Z,11Z,14Z)); PA(20:0/20:4(5Z,8Z,11Z,14Z)-OH(16R)); PA(20:0/20:4(5Z,8Z,11Z,14Z)-OH(17)); PA(20:0/20:4(5Z,8Z,11Z,14Z)-OH(18R)); PA(20:0/20:4(5Z,8Z,11Z,14Z)-OH(19S)); PA(20:0/20:4(5Z,8Z,11Z,14Z)-OH(20)); PA(20:0/20:4(6E,8Z,11Z,13E)-2OH(5S,15S)); PA(20:0/20:4(6E,8Z,11Z,14Z)+=O(5)); PA(20:0/20:4(6E,8Z,11Z,14Z)-OH(5S)); PA(20:0/20:4(6Z,8E,10E,14Z)-2OH(5S,12R)); PA(20:0/20:4(7E,9E,11Z,13E)-3OH(5S,6R,15S)); PA(20:0/20:4(8Z,11Z,14Z,17Z)); PA(20:0/20:4(8Z,11Z,14Z,17Z)-2OH(5S,6R)); PA(20:0/20:5(5Z,8Z,10E,14Z,17Z)-OH(12)); PA(20:0/20:5(5Z,8Z,11Z,14Z,16E)-OH(18)); PA(20:0/20:5(5Z,8Z,11Z,14Z,16E)-OH(18R)); PA(20:0/20:5(5Z,8Z,11Z,14Z,17Z)); PA(20:0/20:5(6E,8Z,11Z,14Z,17Z)-OH(5)); PA(20:0/20:5(7Z,9Z,11E,13E,17Z)-3OH(5,6,15)); PA(20:0/21:0); PA(20:0/22:0); PA(20:0/22:1(13Z)); PA(20:0/22:2(13Z,16Z)); PA(20:0/22:4(7Z,10Z,13Z,16Z)); PA(20:0/22:5(4Z,7Z,10Z,13Z,16Z)); PA(20:0/22:5(4Z,7Z,10Z,13Z,19Z)-O(16,17)); PA(20:0/22:5(7Z,10Z,13Z,16Z,19Z)); PA(20:0/22:6(4Z,7Z,10Z,12E,16Z,19Z)-OH(14)); PA(20:0/22:6(4Z,7Z,10Z,13E,15E,19Z)-OH(17)); PA(20:0/22:6(4Z,7Z,10Z,13Z,16Z,19Z)); PA(20:0/22:6(4Z,7Z,11E,13Z,15E,19Z)-2OH(10S,17)); PA(20:0/22:6(4Z,8Z,10Z,13Z,16Z,19Z)-OH(7)); PA(20:0/22:6(5Z,7Z,10Z,13Z,16Z,19Z)-OH(4)); PA(20:0/22:6(5Z,8E,10Z,13Z,15E,19Z)-2OH(7S, 17S)); PA(20:0/24:0); PA(20:0/24:1(15Z)); PA(20:0/5-iso PGF2VI); PA(20:0/6 keto-PGF1alpha); PA(20:0/8:0); PA(20:0/a-13:0); PA(20:0/a-15:0); PA(20:0/a-17:0); PA(20:0/a-21:0); PA(20:0/a-25:0); PA(20:0/i-12:0); PA(20:0/i-13:0); PA(20:0/i-14:0); PA(20:0/i-15:0); PA(20:0/i-16:0); PA(20:0/i-17:0); PA(20:0/i-18:0); PA(20:0/i-19:0); PA(20:0/i-20:0); PA(20:0/i-21:0); PA(20:0/i-22:0); PA(20:0/i-24:0); PA(20:0/LTE4); PA(20:0/PGD1); PA(20:0/PGD2); PA(20:0/PGE1); PA(20:0/PGE2); PA(20:0/PGF1alpha); PA(20:0/PGF2alpha); PA(20:0/PGJ2); PA(20:0/TXB2); PA(20:1(11Z)/14:0); PA(20:1(11Z)/14:1(9Z)); PA(20:1(11Z)/15:0); PA(20:1(11Z)/16:0); PA(20:1(11Z)/16:1(9Z)); PA(20:1(11Z)/18:0); PA(20:1(11Z)/18:1(11Z)); PA(20:1(11Z)/18:1(12Z)-2OH(9,10)); PA(20:1(11Z)/18:1(12Z)-O(9S,10R)); PA(20:1(11Z)/18:1(9Z)); PA(20:1(11Z)/18:1(9Z)-O(12,13)); PA(20:1(11Z)/18:2(10E,12Z)+=O(9)); PA(20:1(11Z)/18:2(9Z,11E)+=O(13)); PA(20:1(11Z)/18:2(9Z,12Z)); PA(20:1(11Z)/18:3(10,12,15)-OH(9)); PA(20:1(11Z)/18:3(6Z,9Z,12Z)); PA(20:1(11Z)/18:3(9,11,15)-OH(13)); PA(20:1(11Z)/18:3(9Z,12Z,15Z)); PA(20:1(11Z)/18:4(6Z,9Z,12Z,15Z)); PA(20:1(11Z)/20:0); PA(20:1(11Z)/20:1(11Z)); PA(20:1(11Z)/20:2(11Z,14Z)); PA(20:1(11Z)/20:3(5Z,11Z,14Z)-O(8,9)); PA(20:1(11Z)/20:3(5Z,8Z,11Z)); PA(20:1(11Z)/20:3(5Z,8Z,11Z)-O(14R,15S)); PA(20:1(11Z)/20:3(5Z,8Z,14Z)-O(11S,12R)); PA(20:1(11Z)/20:3(6,8,11)-OH(5)); PA(20:1(11Z)/20:3(8Z,11Z,14Z)); PA(20:1(11Z)/20:3(8Z,11Z,14Z)-2OH(5,6)); PA(20:1(11Z)/20:3(8Z,11Z,14Z)-O(5,6)); PA(20:1(11Z)/20:4(5E,8Z,12Z,14Z)-OH(11R)); PA(20:1(11Z)/20:4(5Z,7E,11Z,14Z)-OH(9)); PA(20:1(11Z)/20:4(5Z,8Z,10E,14Z)-OH(12S)); PA(20:1(11Z)/20:4(5Z,8Z,11Z,13E)+=O(15)); PA(20:1(11Z)/20:4(5Z,8Z,11Z,13E)-OH(15S)); PA(20:1(11Z)/20:4(5Z,8Z,11Z,14Z)); PA(20:1(11Z)/20:4(5Z,8Z,11Z,14Z)-OH(16R)); PA(20:1(11Z)/20:4(5Z,8Z,11Z,14Z)-OH(17)); PA(20:1(11Z)/20:4(5Z,8Z,11Z,14Z)-OH(18R)); PA(20:1(11Z)/20:4(5Z,8Z,11Z,14Z)-OH(19S)); PA(20:1(11Z)/20:4(5Z,8Z,11Z,14Z)-OH(20)); PA(20:1(11Z)/20:4(6E,8Z,11Z,13E)-2OH(5S,15S)); PA(20:1(11Z)/20:4(6E,8Z,11Z,14Z)+=O(5)); PA(20:1(11Z)/20:4(6E,8Z,11Z,14Z)-OH(5S)); PA(20:1(11Z)/20:4(6Z,8E,10E,14Z)-2OH(5S,12R)); PA(20:1(11Z)/20:4(7E,9E,11Z,13E)-3OH(5S,6R,15S)); PA(20:1(11Z)/20:4(8Z,11Z,14Z,17Z)); PA(20:1(11Z)/20:4(8Z,11Z,14Z,17Z)-2OH(5S,6R)); PA(20:1(11Z)/20:5(5Z,8Z,10E,14Z,17Z)-OH(12)); PA(20:1(11Z)/20:5(5Z,8Z,11Z,14Z,16E)-OH(18)); PA(20:1(11Z)/20:5(5Z,8Z,11Z,14Z,16E)-OH(18R)); PA(20:1(11Z)/20:5(5Z,8Z,11Z,14Z,17Z)); PA(20:1(11Z)/20:5(6E,8Z,11Z,14Z,17Z)-OH(5)); PA(20:1(11Z)/20:5(7Z,9Z,11E,13E,17Z)-3OH(5,6,15)); PA(20:1(11Z)/22:0); PA(20:1(11Z)/22:1(13Z)); PA(20:1(11Z)/22:2(13Z,16Z)); PA(20:1(11Z)/22:4(7Z,10Z,13Z,16Z)); PA(20:1(11Z)/22:5(4Z,7Z,10Z,13Z,16Z)); PA(20:1(11Z)/22:5(4Z,7Z,10Z,13Z,19Z)-O(16,17)); PA(20:1(11Z)/22:5(7Z,10Z,13Z,16Z,19Z)); PA(20:1(11Z)/22:6(4Z,7Z,10Z,12E,16Z,19Z)-OH(14)); PA(20:1(11Z)/22:6(4Z,7Z,10Z,13E,15E,19Z)-OH(17)); PA(20:1(11Z)/22:6(4Z,7Z,10Z,13Z,16Z,19Z)); PA(20:1(11Z)/22:6(4Z,7Z,11E,13Z,15E,19Z)-2OH(10S,17)); PA(20:1(11Z)/22:6(4Z,8Z,10Z,13Z,16Z,19Z)-OH(7)); PA(20:1(11Z)/22:6(5Z,7Z,10Z,13Z,16Z,19Z)-OH(4)); PA(20:1(11Z)/22:6(5Z,8E,10Z,13Z,15E,19Z)-2OH(7S, 17S)); PA(20:1(11Z)/24:0); PA(20:1(11Z)/24:1(15Z)); PA(20:1(11Z)/5-iso PGF2VI); PA(20:1(11Z)/6 keto-PGF1alpha); PA(20:1(11Z)/LTE4); PA(20:1(11Z)/PGD1); PA(20:1(11Z)/PGD2); PA(20:1(11Z)/PGE1); PA(20:1(11Z)/PGE2); PA(20:1(11Z)/PGF1alpha); PA(20:1(11Z)/PGF2alpha); PA(20:1(11Z)/PGJ2); PA(20:1(11Z)/TXB2); PA(20:2(11Z,14Z)/14:0); PA(20:2(11Z,14Z)/14:1(9Z)); PA(20:2(11Z,14Z)/15:0); PA(20:2(11Z,14Z)/16:0); PA(20:2(11Z,14Z)/16:1(9Z)); PA(20:2(11Z,14Z)/18:0); PA(20:2(11Z,14Z)/18:1(11Z)); PA(20:2(11Z,14Z)/18:1(12Z)-2OH(9,10)); PA(20:2(11Z,14Z)/18:1(12Z)-O(9S,10R)); PA(20:2(11Z,14Z)/18:1(9Z)); PA(20:2(11Z,14Z)/18:1(9Z)-O(12,13)); PA(20:2(11Z,14Z)/18:2(10E,12Z)+=O(9)); PA(20:2(11Z,14Z)/18:2(9Z,11E)+=O(13)); PA(20:2(11Z,14Z)/18:2(9Z,12Z)); PA(20:2(11Z,14Z)/18:3(10,12,15)-OH(9)); PA(20:2(11Z,14Z)/18:3(6Z,9Z,12Z)); PA(20:2(11Z,14Z)/18:3(9,11,15)-OH(13)); PA(20:2(11Z,14Z)/18:3(9Z,12Z,15Z)); PA(20:2(11Z,14Z)/18:4(6Z,9Z,12Z,15Z)); PA(20:2(11Z,14Z)/20:0); PA(20:2(11Z,14Z)/20:1(11Z)); PA(20:2(11Z,14Z)/20:2(11Z,14Z)); PA(20:2(11Z,14Z)/20:3(5Z,11Z,14Z)-O(8,9)); PA(20:2(11Z,14Z)/20:3(5Z,8Z,11Z)); PA(20:2(11Z,14Z)/20:3(5Z,8Z,11Z)-O(14R,15S)); PA(20:2(11Z,14Z)/20:3(5Z,8Z,14Z)-O(11S,12R)); PA(20:2(11Z,14Z)/20:3(6,8,11)-OH(5)); PA(20:2(11Z,14Z)/20:3(8Z,11Z,14Z)); PA(20:2(11Z,14Z)/20:3(8Z,11Z,14Z)-2OH(5,6)); PA(20:2(11Z,14Z)/20:3(8Z,11Z,14Z)-O(5,6)); PA(20:2(11Z,14Z)/20:4(5E,8Z,12Z,14Z)-OH(11R)); PA(20:2(11Z,14Z)/20:4(5Z,7E,11Z,14Z)-OH(9)); PA(20:2(11Z,14Z)/20:4(5Z,8Z,10E,14Z)-OH(12S)); PA(20:2(11Z,14Z)/20:4(5Z,8Z,11Z,13E)+=O(15)); PA(20:2(11Z,14Z)/20:4(5Z,8Z,11Z,13E)-OH(15S)); PA(20:2(11Z,14Z)/20:4(5Z,8Z,11Z,14Z)); PA(20:2(11Z,14Z)/20:4(5Z,8Z,11Z,14Z)-OH(16R)); PA(20:2(11Z,14Z)/20:4(5Z,8Z,11Z,14Z)-OH(17)); PA(20:2(11Z,14Z)/20:4(5Z,8Z,11Z,14Z)-OH(18R)); PA(20:2(11Z,14Z)/20:4(5Z,8Z,11Z,14Z)-OH(19S)); PA(20:2(11Z,14Z)/20:4(5Z,8Z,11Z,14Z)-OH(20)); PA(20:2(11Z,14Z)/20:4(6E,8Z,11Z,13E)-2OH(5S,15S)); PA(20:2(11Z,14Z)/20:4(6E,8Z,11Z,14Z)+=O(5)); PA(20:2(11Z,14Z)/20:4(6E,8Z,11Z,14Z)-OH(5S)); PA(20:2(11Z,14Z)/20:4(6Z,8E,10E,14Z)-2OH(5S,12R)); PA(20:2(11Z,14Z)/20:4(7E,9E,11Z,13E)-3OH(5S,6R,15S)); PA(20:2(11Z,14Z)/20:4(8Z,11Z,14Z,17Z)); PA(20:2(11Z,14Z)/20:4(8Z,11Z,14Z,17Z)-2OH(5S,6R)); PA(20:2(11Z,14Z)/20:5(5Z,8Z,10E,14Z,17Z)-OH(12)); PA(20:2(11Z,14Z)/20:5(5Z,8Z,11Z,14Z,16E)-OH(18)); PA(20:2(11Z,14Z)/20:5(5Z,8Z,11Z,14Z,16E)-OH(18R)); PA(20:2(11Z,14Z)/20:5(5Z,8Z,11Z,14Z,17Z)); PA(20:2(11Z,14Z)/20:5(6E,8Z,11Z,14Z,17Z)-OH(5)); PA(20:2(11Z,14Z)/20:5(7Z,9Z,11E,13E,17Z)-3OH(5,6,15)); PA(20:2(11Z,14Z)/22:0); PA(20:2(11Z,14Z)/22:1(13Z)); PA(20:2(11Z,14Z)/22:2(13Z,16Z)); PA(20:2(11Z,14Z)/22:4(7Z,10Z,13Z,16Z)); PA(20:2(11Z,14Z)/22:5(4Z,7Z,10Z,13Z,16Z)); PA(20:2(11Z,14Z)/22:5(4Z,7Z,10Z,13Z,19Z)-O(16,17)); PA(20:2(11Z,14Z)/22:5(7Z,10Z,13Z,16Z,19Z)); PA(20:2(11Z,14Z)/22:6(4Z,7Z,10Z,12E,16Z,19Z)-OH(14)); PA(20:2(11Z,14Z)/22:6(4Z,7Z,10Z,13E,15E,19Z)-OH(17)); PA(20:2(11Z,14Z)/22:6(4Z,7Z,10Z,13Z,16Z,19Z)); PA(20:2(11Z,14Z)/22:6(4Z,7Z,11E,13Z,15E,19Z)-2OH(10S,17)); PA(20:2(11Z,14Z)/22:6(4Z,8Z,10Z,13Z,16Z,19Z)-OH(7)); PA(20:2(11Z,14Z)/22:6(5Z,7Z,10Z,13Z,16Z,19Z)-OH(4)); PA(20:2(11Z,14Z)/22:6(5Z,8E,10Z,13Z,15E,19Z)-2OH(7S, 17S)); PA(20:2(11Z,14Z)/24:0); PA(20:2(11Z,14Z)/24:1(15Z)); PA(20:2(11Z,14Z)/5-iso PGF2VI); PA(20:2(11Z,14Z)/6 keto-PGF1alpha); PA(20:2(11Z,14Z)/LTE4); PA(20:2(11Z,14Z)/PGD1); PA(20:2(11Z,14Z)/PGD2); PA(20:2(11Z,14Z)/PGE1); PA(20:2(11Z,14Z)/PGE2); PA(20:2(11Z,14Z)/PGF1alpha); PA(20:2(11Z,14Z)/PGF2alpha); PA(20:2(11Z,14Z)/PGJ2); PA(20:2(11Z,14Z)/TXB2); PA(20:3(5Z,11Z,14Z)-O(8,9)/10:0); PA(20:3(5Z,11Z,14Z)-O(8,9)/12:0); PA(20:3(5Z,11Z,14Z)-O(8,9)/13:0); PA(20:3(5Z,11Z,14Z)-O(8,9)/14:0); PA(20:3(5Z,11Z,14Z)-O(8,9)/14:1(9Z)); PA(20:3(5Z,11Z,14Z)-O(8,9)/15:0); PA(20:3(5Z,11Z,14Z)-O(8,9)/16:0); PA(20:3(5Z,11Z,14Z)-O(8,9)/16:1(9Z)); PA(20:3(5Z,11Z,14Z)-O(8,9)/17:0); PA(20:3(5Z,11Z,14Z)-O(8,9)/18:0); PA(20:3(5Z,11Z,14Z)-O(8,9)/18:1(11Z)); PA(20:3(5Z,11Z,14Z)-O(8,9)/18:1(9Z)); PA(20:3(5Z,11Z,14Z)-O(8,9)/18:2(9Z,11Z)); PA(20:3(5Z,11Z,14Z)-O(8,9)/18:2(9Z,12Z)); PA(20:3(5Z,11Z,14Z)-O(8,9)/18:3(6Z,9Z,12Z)); PA(20:3(5Z,11Z,14Z)-O(8,9)/18:3(9Z,12Z,15Z)); PA(20:3(5Z,11Z,14Z)-O(8,9)/18:4(6Z,9Z,12Z,15Z)); PA(20:3(5Z,11Z,14Z)-O(8,9)/19:0); PA(20:3(5Z,11Z,14Z)-O(8,9)/19:2(10Z,13Z)); PA(20:3(5Z,11Z,14Z)-O(8,9)/20:0); PA(20:3(5Z,11Z,14Z)-O(8,9)/20:1(11Z)); PA(20:3(5Z,11Z,14Z)-O(8,9)/20:2(11Z,14Z)); PA(20:3(5Z,11Z,14Z)-O(8,9)/20:3(5Z,8Z,11Z)); PA(20:3(5Z,11Z,14Z)-O(8,9)/20:3(8Z,11Z,14Z)); PA(20:3(5Z,11Z,14Z)-O(8,9)/20:4(5Z,8Z,11Z,14Z)); PA(20:3(5Z,11Z,14Z)-O(8,9)/20:4(8Z,11Z,14Z,17Z)); PA(20:3(5Z,11Z,14Z)-O(8,9)/20:5(5Z,8Z,11Z,14Z,17Z)); PA(20:3(5Z,11Z,14Z)-O(8,9)/21:0); PA(20:3(5Z,11Z,14Z)-O(8,9)/22:0); PA(20:3(5Z,11Z,14Z)-O(8,9)/22:1(13Z)); PA(20:3(5Z,11Z,14Z)-O(8,9)/22:2(13Z,16Z)); PA(20:3(5Z,11Z,14Z)-O(8,9)/22:4(7Z,10Z,13Z,16Z)); PA(20:3(5Z,11Z,14Z)-O(8,9)/22:5(4Z,7Z,10Z,13Z,16Z)); PA(20:3(5Z,11Z,14Z)-O(8,9)/22:5(7Z,10Z,13Z,16Z,19Z)); PA(20:3(5Z,11Z,14Z)-O(8,9)/22:6(4Z,7Z,10Z,13Z,16Z,19Z)); PA(20:3(5Z,11Z,14Z)-O(8,9)/24:0); PA(20:3(5Z,11Z,14Z)-O(8,9)/24:1(15Z)); PA(20:3(5Z,11Z,14Z)-O(8,9)/2:0); PA(20:3(5Z,11Z,14Z)-O(8,9)/8:0); PA(20:3(5Z,11Z,14Z)-O(8,9)/a-13:0); PA(20:3(5Z,11Z,14Z)-O(8,9)/a-15:0); PA(20:3(5Z,11Z,14Z)-O(8,9)/a-17:0); PA(20:3(5Z,11Z,14Z)-O(8,9)/a-21:0); PA(20:3(5Z,11Z,14Z)-O(8,9)/a-25:0); PA(20:3(5Z,11Z,14Z)-O(8,9)/i-12:0); PA(20:3(5Z,11Z,14Z)-O(8,9)/i-13:0); PA(20:3(5Z,11Z,14Z)-O(8,9)/i-14:0); PA(20:3(5Z,11Z,14Z)-O(8,9)/i-15:0); PA(20:3(5Z,11Z,14Z)-O(8,9)/i-16:0); PA(20:3(5Z,11Z,14Z)-O(8,9)/i-17:0); PA(20:3(5Z,11Z,14Z)-O(8,9)/i-18:0); PA(20:3(5Z,11Z,14Z)-O(8,9)/i-19:0); PA(20:3(5Z,11Z,14Z)-O(8,9)/i-20:0); PA(20:3(5Z,11Z,14Z)-O(8,9)/i-21:0); PA(20:3(5Z,11Z,14Z)-O(8,9)/i-22:0); PA(20:3(5Z,11Z,14Z)-O(8,9)/i-24:0); PA(20:3(5Z,11Z,14Z)-O(8,9)/P-16:0)

Protein: Lipid phosphate phosphohydrolase 3 (gene PPAP2B, UniProt O14495, HMDBP00242, locus 1p32.2); also called PAP-2b, PAP2-beta, PAP2b, Phosphatidate phosphohydrolase type 2b, Phosphatidic acid phosphatase 2b, VCIP, Vascular endothelial growth factor and type I collagen-inducible protein (part 5 of 13)